Metabolic pathways - Thiohalobacter thiocyanaticus (part 5 of 6)
KEGG pathway ttc01100
Organism: Thiohalobacter thiocyanaticus (Prokaryotes > Bacteria > other Gammaproteobacteria > Thiohalobacter)
Projected from a reference pathway through KEGG orthologs, so not all of it need apply to this organism.

Further reactions:
  Sedoheptulose 7-phosphate <=> D-glycero-beta-D-manno-Heptose 7-phosphate (R05645, EC 5.3.1.28). Catalysed by D-sedoheptulose 7-phosphate isomerase: FOKN1_2509.
  D-glycero-beta-D-manno-Heptose 1,7-bisphosphate <=> D-glycero-beta-D-manno-Heptose 1-phosphate. D-glycero-beta-D-manno-Heptose 1,7-bisphosphate + H2O <=> D-glycero-beta-D-manno-Heptose 1-phosphate + Orthophosphate (R05647, EC 3.1.3.82). Catalysed by D-glycero-D-manno-heptose 1,7-bisphosphate phosphatase: FOKN1_0191.
  O-Phospho-L-homoserine <=> L-Threonine. O-Phospho-L-homoserine + H2O <=> L-Threonine + Orthophosphate (R01466, EC 4.2.3.1). Catalysed by threonine synthase: FOKN1_2033.
  L-Serine <=> Pyruvate. L-Serine <=> Pyruvate + Ammonia (R00220, EC 4.3.1.19). Catalysed by threonine dehydratase: FOKN1_2919.
  8-Amino-7-(carboxyamino)nonanoate <=> Dethiobiotin. 8-Amino-7-(carboxyamino)nonanoate + ATP <=> Dethiobiotin + ADP + Orthophosphate (R12934, EC 6.3.3.3). Catalysed by dethiobiotin synthetase: FOKN1_0035.
  CDP-4-dehydro-6-deoxy-D-glucose <=> CDP-4-dehydro-3,6-dideoxy-D-glucose. CDP-4-dehydro-3,6-dideoxy-D-glucose + NAD+ + H2O <=> CDP-4-dehydro-6-deoxy-D-glucose + NADH + H+ (R03391, EC 1.17.1.1). Catalysed by CDP-4-dehydro-6-deoxyglucose reductase, E3: FOKN1_0139, FOKN1_0329, FOKN1_0873.
  CDP-4-dehydro-6-deoxy-D-glucose <=> CDP-4-dehydro-3,6-dideoxy-D-glucose. CDP-4-dehydro-3,6-dideoxy-D-glucose + NADP+ + H2O <=> CDP-4-dehydro-6-deoxy-D-glucose + NADPH + H+ (R03392, EC 1.17.1.1). Catalysed by CDP-4-dehydro-6-deoxyglucose reductase, E3: FOKN1_0139, FOKN1_0329, FOKN1_0873.
  L-Histidine <=> Hercynine. L-Histidine + 3 S-Adenosyl-L-methionine + H+ <=> Hercynine + 3 S-Adenosyl-L-homocysteine (R01169, EC 2.1.1.44). Catalysed by L-histidine Nalpha-methyltransferase: FOKN1_1610.
  Decaprenol phosphate + UDP-N-acetyl-D-glucosamine <=> GlcNAc-pyrophosphoryldecaprenol. UDP-N-acetyl-D-glucosamine + Decaprenol phosphate <=> UMP + GlcNAc-pyrophosphoryldecaprenol (R12075, EC 2.7.8.35). Catalysed by UDP-GlcNAc:undecaprenyl-phosphate/decaprenyl-phosphate GlcNAc-1-phosphate transferase: FOKN1_0590.
  1D-myo-Inositol 3-phosphate <=> myo-Inositol. 1D-myo-Inositol 3-phosphate + H2O <=> myo-Inositol + Orthophosphate (R01187, EC 3.1.3.25). Catalysed by myo-inositol-1(or 4)-monophosphatase: FOKN1_0861, FOKN1_1533.
  (S)-Malate <=> Pyruvate + CO2. (S)-Malate + NADP+ <=> Pyruvate + CO2 + NADPH + H+ (R00216, EC 1.1.1.40). Catalysed by malate dehydrogenase (oxaloacetate-decarboxylating)(NADP+): FOKN1_0065.
  1-Acyl-sn-glycerol 3-phosphate <=> Phosphatidate. Phosphatidate + CoA <=> 1-Acyl-sn-glycerol 3-phosphate + Acyl-CoA (R02241, EC 2.3.1.51). Catalysed by 1-acyl-sn-glycerol-3-phosphate acyltransferase: FOKN1_0192.
  (S)-1-Pyrroline-5-carboxylate <=> L-Proline. L-Proline + NAD+ <=> (S)-1-Pyrroline-5-carboxylate + NADH + H+ (R01248, EC 1.5.1.2). Catalysed by pyrroline-5-carboxylate reductase: FOKN1_3021.
  Prephenate <=> Phenylpyruvate. Prephenate <=> Phenylpyruvate + H2O + CO2 (R01373, EC 4.2.1.51). Catalysed by chorismate mutase / prephenate dehydratase: FOKN1_2184.
  Phenylpyruvate <=> L-Phenylalanine. L-Phenylalanine + 2-Oxoglutarate <=> Phenylpyruvate + L-Glutamate (R00694, EC 2.6.1.1, 2.6.1.9). Catalysed by aspartate aminotransferase: FOKN1_2161; histidinol-phosphate aminotransferase: FOKN1_1040, FOKN1_1253, FOKN1_2183.
  Succinate semialdehyde <=> Succinate. Succinate semialdehyde + NAD+ + H2O <=> Succinate + NADH + H+ (R00713, EC 1.2.1.16). Catalysed by succinate-semialdehyde dehydrogenase / glutarate-semialdehyde dehydrogenase: FOKN1_0457.
  Succinate semialdehyde <=> Succinate. Succinate semialdehyde + NADP+ + H2O <=> Succinate + NADPH + H+ (R00714, EC 1.2.1.16, 1.2.1.79). Catalysed by succinate-semialdehyde dehydrogenase / glutarate-semialdehyde dehydrogenase: FOKN1_0457.
  alpha-D-Glucose 6-phosphate <=> D-Glucose 1-phosphate. D-Glucose 1-phosphate <=> alpha-D-Glucose 6-phosphate (R00959, EC 5.4.2.2). Catalysed by phosphoglucomutase: FOKN1_2379; phosphomannomutase / phosphoglucomutase: FOKN1_3032.
  Siroheme <=> 12,18-Didecarboxysiroheme. Siroheme <=> 12,18-Didecarboxysiroheme + 2 CO2 (R12000, EC 4.1.1.111). Catalysed by siroheme decarboxylase: FOKN1_0463, FOKN1_0464, FOKN1_0465, FOKN1_0466.
  L-Arogenate <=> L-Phenylalanine. L-Arogenate <=> L-Phenylalanine + H2O + CO2 (R00691, EC 4.2.1.51). Catalysed by chorismate mutase / prephenate dehydratase: FOKN1_2184.
  Thiosulfate <=> Tetrathionate. 2 Thiosulfate + 2 Ferricytochrome c <=> Tetrathionate + 2 Ferrocytochrome c (R00029, EC 1.8.2.2). Catalysed by thiosulfate dehydrogenase: FOKN1_1302.
  UDP-N-acetyl-alpha-D-glucosamine <=> UDP-N-acetyl-D-mannosamine (R00420, EC 5.1.3.14). Catalysed by UDP-N-acetylglucosamine 2-epimerase (non-hydrolysing): FOKN1_2328.
  Hexadecanoic acid <=> Palmitoyl-CoA. ATP + Hexadecanoic acid + CoA <=> AMP + Palmitoyl-CoA + Diphosphate (R01280, EC 6.2.1.3). Catalysed by long-chain-fatty-acid---CoA ligase: FOKN1_0556, FOKN1_1853.
  Ubiquinone + NADH + H+ => Ubiquinol + NAD+. Ubiquinone + NADH + H+ + 4 H+ <=> Ubiquinol + NAD+ + 4 H+ (R11945, EC 7.1.1.2). Catalysed by NADH-quinone oxidoreductase subunit A: FOKN1_1708; NADH-quinone oxidoreductase subunit B: FOKN1_1709; NADH-quinone oxidoreductase subunit C: FOKN1_1710; NADH-quinone oxidoreductase subunit D: FOKN1_1711; NADH-quinone oxidoreductase subunit E: FOKN1_1712; NADH-quinone oxidoreductase subunit F: FOKN1_1713; NADH-quinone oxidoreductase subunit G: FOKN1_1714; NADH-quinone oxidoreductase subunit H: FOKN1_1715; NADH-quinone oxidoreductase subunit I: FOKN1_1716; NADH-quinone oxidoreductase subunit J: FOKN1_1717; NADH-quinone oxidoreductase subunit K: FOKN1_1718; NADH-quinone oxidoreductase subunit L: FOKN1_1719; NADH-quinone oxidoreductase subunit M: FOKN1_1720; NADH-quinone oxidoreductase subunit N: FOKN1_1721.
  D-Ribose 5-phosphate <=> 5-Phospho-alpha-D-ribose 1-diphosphate. ATP + D-Ribose 5-phosphate <=> AMP + 5-Phospho-alpha-D-ribose 1-diphosphate (R01049, EC 2.7.6.1). Catalysed by ribose-phosphate pyrophosphokinase: FOKN1_2623, FOKN1_2832.
  Thiosulfate <=> Sulfate. Thiosulfate + 5 H2O + 8 Ferricytochrome c <=> 2 Sulfate + 8 Ferrocytochrome c + 10 H+ (R10151). Catalysed by L-cysteine S-thiosulfotransferase: FOKN1_1149; L-cysteine S-thiosulfotransferase: FOKN1_1152; S-sulfosulfanyl-L-cysteine sulfohydrolase: FOKN1_1148; sulfur-oxidizing protein SoxY: FOKN1_1151; sulfur-oxidizing protein SoxZ: FOKN1_1150.
  D-Ribose 5-phosphate + D-Glyceraldehyde 3-phosphate + L-Glutamine <=> Pyridoxal phosphate. D-Ribose 5-phosphate + D-Glyceraldehyde 3-phosphate + L-Glutamine <=> Pyridoxal phosphate + L-Glutamate + 3 H2O + Orthophosphate (R10089, EC 4.3.3.6). Catalysed by pyridoxal 5'-phosphate synthase pdxS subunit: FOKN1_0488; pyridoxal 5'-phosphate synthase pdxT subunit: FOKN1_0487.
  Hydrogen sulfide <=> Sulfur. Hydrogen sulfide + 2 Ferricytochrome c <=> Sulfur + 2 Ferrocytochrome c + 2 H+ (R09499, EC 1.8.2.3). Catalysed by sulfide dehydrogenase [flavocytochrome c] flavoprotein chain: FOKN1_0726; cytochrome subunit of sulfide dehydrogenase: FOKN1_0725.
  2-Oxoadipate <=> Glutaryl-CoA. 2-Oxoadipate + CoA + NAD+ <=> Glutaryl-CoA + CO2 + NADH + H+ (R01933, EC 1.2.1.-). Catalysed by dihydrolipoyl dehydrogenase: FOKN1_1880, FOKN1_2561, FOKN1_3046; 2-oxoglutarate dehydrogenase E2 component (dihydrolipoamide succinyltransferase): FOKN1_1881.
  Malonyl-[acyl-carrier protein] + Hexadecanoyl-[acp] <=> 3-Oxostearoyl-[acp]. Hexadecanoyl-[acp] + Malonyl-[acyl-carrier protein] <=> 3-Oxostearoyl-[acp] + Acyl-carrier protein + CO2 (R07762, EC 2.3.1.179, 2.3.1.41). Catalysed by 3-oxoacyl-[acyl-carrier-protein] synthase I: FOKN1_2793; 3-oxoacyl-[acyl-carrier-protein] synthase II: FOKN1_1838.
  3-Oxostearoyl-[acp] <=> (3R)-3-Hydroxyoctadecanoyl-[acyl-carrier protein]. 3-Oxostearoyl-[acp] + NADPH + H+ <=> (3R)-3-Hydroxyoctadecanoyl-[acyl-carrier protein] + NADP+ (R07763, EC 1.1.1.100). Catalysed by 3-oxoacyl-[acyl-carrier protein] reductase: FOKN1_1836.
  (3R)-3-Hydroxyoctadecanoyl-[acyl-carrier protein] <=> (2E)-Octadecenoyl-[acp]. (3R)-3-Hydroxyoctadecanoyl-[acyl-carrier protein] <=> (2E)-Octadecenoyl-[acp] + H2O (R07764, EC 2.3.1.-, 4.2.1.-). Catalysed by 3-hydroxyacyl-[acyl-carrier-protein] dehydratase: FOKN1_2069.
  (2E)-Octadecenoyl-[acp] <=> Octadecanoyl-[acyl-carrier protein]. (2E)-Octadecenoyl-[acp] + NADH + H+ <=> Octadecanoyl-[acyl-carrier protein] + NAD+ (R07765, EC 1.3.1.9). Catalysed by enoyl-[acyl-carrier protein] reductase I: FOKN1_1592.
  Retinol <=> Retinal. Retinol + NAD+ <=> Retinal + NADH + H+ (R02124, EC 1.1.1.1). Catalysed by S-(hydroxymethyl)glutathione dehydrogenase / alcohol dehydrogenase: FOKN1_2001.
  CoA <=> Acyl-carrier protein. CoA + Apo-[acyl-carrier protein] <=> Adenosine 3',5'-bisphosphate + Acyl-carrier protein (R01625, EC 2.7.8.7). Catalysed by holo-[acyl-carrier protein] synthase: FOKN1_1073.
  (S)-3-Hydroxybutanoyl-CoA <=> (R)-3-Hydroxybutanoyl-CoA (R03276, EC 5.1.2.3). Catalysed by 3-hydroxyacyl-CoA dehydrogenase / enoyl-CoA hydratase / 3-hydroxybutyryl-CoA epimerase: FOKN1_1854.
  L-Glutamate <=> L-Glutamine. L-Glutamine + H2O <=> L-Glutamate + Ammonia (R00256, EC 6.3.5.5). Catalysed by carbamoyl-phosphate synthase large subunit: FOKN1_1697; carbamoyl-phosphate synthase small subunit: FOKN1_1696.
  2-Oxoglutarate <=> L-Glutamate. 2 L-Glutamate + NADP+ <=> L-Glutamine + 2-Oxoglutarate + NADPH + H+ (R00114, EC 1.4.1.13). Catalysed by glutamate synthase (NADPH) small chain: FOKN1_0079.
  2-Oxoglutarate <=> L-Glutamate. L-Glutamate + NAD+ + H2O <=> 2-Oxoglutarate + Ammonia + NADH + H+ (R00243, EC 1.4.1.3). Catalysed by glutamate dehydrogenase (NAD(P)+): FOKN1_0416.
  (4R)-4-Hydroxy-2-oxoglutarate <=> L-erythro-4-Hydroxyglutamate. L-erythro-4-Hydroxyglutamate + 2-Oxoglutarate <=> (4R)-4-Hydroxy-2-oxoglutarate + L-Glutamate (R05052, EC 2.6.1.1). Catalysed by aspartate aminotransferase: FOKN1_2161.
  (4R)-4-Hydroxy-2-oxoglutarate <=> L-erythro-4-Hydroxyglutamate. D-Aspartate + (4R)-4-Hydroxy-2-oxoglutarate <=> Oxaloacetate + L-erythro-4-Hydroxyglutamate (R05053, EC 2.6.1.21). Catalysed by D-alanine transaminase: FOKN1_2857.
  Glyoxylate <=> Glycolate. Glycolate + Acceptor <=> Glyoxylate + Reduced acceptor (R00476, EC 1.1.99.14). Catalysed by glycolate dehydrogenase FAD-linked subunit: FOKN1_1778; glycolate dehydrogenase FAD-binding subunit: FOKN1_1777; glycolate dehydrogenase iron-sulfur subunit: FOKN1_1776.
  L-Serine + Glyoxylate <=> Glycine + Hydroxypyruvate. L-Serine + Pyruvate <=> Hydroxypyruvate + L-Alanine (R00585, EC 2.6.1.51). Catalysed by alanine-glyoxylate transaminase / serine-glyoxylate transaminase / serine-pyruvate transaminase: FOKN1_1598.
  Ammonia <=> Hydroxylamine. Ammonia + NAD+ + H2O <=> Hydroxylamine + NADH + H+ (R00143, EC 1.7.99.1). Catalysed by nitrite reductase (NO-forming) / hydroxylamine reductase: FOKN1_0459, FOKN1_0707.
  Acetate <=> Acetyl adenylate. ATP + Acetate <=> Diphosphate + Acetyl adenylate (R00316, EC 6.2.1.1). Catalysed by acetyl-CoA synthetase: FOKN1_1758.
  Acetyl adenylate <=> Acetyl-CoA. Acetyl adenylate + CoA <=> AMP + Acetyl-CoA (R00236, EC 6.2.1.1). Catalysed by acetyl-CoA synthetase: FOKN1_1758.
  Acetyl phosphate <=> Acetate. Acetyl phosphate + H2O <=> Acetate + Orthophosphate (R00317, EC 3.6.1.7). Catalysed by acylphosphatase: FOKN1_1058.
  L-Cysteate <=> 3-Sulfopyruvate. L-Cysteate + 2-Oxoglutarate <=> 3-Sulfopyruvate + L-Glutamate (R02433, EC 2.6.1.1). Catalysed by aspartate aminotransferase: FOKN1_2161.
  Pyruvate <=> D-Alanine. D-Alanine + 2-Oxoglutarate <=> Pyruvate + D-Glutamate (R01148, EC 2.6.1.21). Catalysed by D-alanine transaminase: FOKN1_2857.
  D-Alanine <=> D-Alanyl-D-alanine. ATP + 2 D-Alanine <=> ADP + Orthophosphate + D-Alanyl-D-alanine (R01150, EC 6.3.2.4). Catalysed by D-alanine-D-alanine ligase: FOKN1_2664.
  Pyruvate <=> D-Alanine. D-Amino acid + Pyruvate <=> 2-Oxo acid + D-Alanine (R01344, EC 2.6.1.21). Catalysed by D-alanine transaminase: FOKN1_2857.
  Pyruvate <=> Mercaptopyruvate. Mercaptopyruvate + Thioredoxin <=> Hydrogen sulfide + Pyruvate + Thioredoxin disulfide (R03105, EC 2.8.1.2). Catalysed by thiosulfate/3-mercaptopyruvate sulfurtransferase: FOKN1_0892, FOKN1_2266.
  3-Sulfinylpyruvate <=> 3-Sulfino-L-alanine. 3-Sulfino-L-alanine + 2-Oxoglutarate <=> 3-Sulfinylpyruvate + L-Glutamate (R02619, EC 2.6.1.1). Catalysed by aspartate aminotransferase: FOKN1_2161.
  L-Cysteine + [Enzyme]-cysteine <=> [Enzyme]-S-sulfanylcysteine. [Enzyme]-cysteine + L-Cysteine <=> [Enzyme]-S-sulfanylcysteine + L-Alanine (R07460, EC 2.8.1.7). Catalysed by cysteine desulfurase: FOKN1_2827.
  Mercaptopyruvate <=> L-Cysteine. L-Cysteine + 2-Oxoglutarate <=> Mercaptopyruvate + Glutamate (R00896, EC 2.6.1.1). Catalysed by aspartate aminotransferase: FOKN1_2161.
  Phosphoenolpyruvate <=> Pyruvate. Nucleoside triphosphate + Pyruvate <=> NDP + Phosphoenolpyruvate (R02320, EC 2.7.1.40). Catalysed by pyruvate kinase: FOKN1_2980.
  Oxaloacetate <=> L-Aspartate. L-Aspartate + H2O + Oxygen <=> Oxaloacetate + Ammonia + Hydrogen peroxide (R00357, EC 1.4.3.16). Catalysed by L-aspartate oxidase: FOKN1_1059.
  Glycine <=> N,N-Dimethylglycine. 2 S-Adenosyl-L-methionine + Glycine <=> 2 S-Adenosyl-L-homocysteine + N,N-Dimethylglycine (R10060, EC 2.1.1.156). Catalysed by glycine/sarcosine N-methyltransferase: FOKN1_2395.
  Glyoxylate <=> Glycolate. Glycolate + NAD+ <=> Glyoxylate + NADH + H+ (R00717, EC 1.1.1.29). Catalysed by glycerate dehydrogenase: FOKN1_0838.
  2-Oxoglutarate <=> Succinyl-CoA. 2-Oxoglutarate + CoA + NAD+ <=> Succinyl-CoA + CO2 + NADH + H+ (R08549, EC 1.2.1.105). Catalysed by 2-oxoglutarate dehydrogenase E1 component: FOKN1_1882; dihydrolipoyl dehydrogenase: FOKN1_1880, FOKN1_2561, FOKN1_3046; 2-oxoglutarate dehydrogenase E2 component (dihydrolipoamide succinyltransferase): FOKN1_1881.
  5'-Methylthioadenosine <=> 5'-S-Methyl-5'-thioinosine. 5'-Methylthioadenosine + H2O <=> 5'-S-Methyl-5'-thioinosine + Ammonia (R09660, EC 3.5.4.31). Catalysed by 5-methylthioadenosine/S-adenosylhomocysteine deaminase: FOKN1_2192.
  5'-S-Methyl-5'-thioinosine <=> S-Methyl-5-thio-D-ribose 1-phosphate. 5'-S-Methyl-5'-thioinosine + Orthophosphate <=> Hypoxanthine + S-Methyl-5-thio-D-ribose 1-phosphate (R09668, EC 2.4.2.44). Catalysed by 5'-methylthioinosine phosphorylase: FOKN1_2126.
  2-Methylprop-2-enoyl-CoA <=> (S)-3-Hydroxyisobutyryl-CoA. 2-Methylprop-2-enoyl-CoA + H2O <=> (S)-3-Hydroxyisobutyryl-CoA (R04224, EC 4.2.1.17). Catalysed by 3-hydroxyacyl-CoA dehydrogenase / enoyl-CoA hydratase / 3-hydroxybutyryl-CoA epimerase: FOKN1_1854.
  (S)-3-Hydroxyisobutyrate <=> (S)-Methylmalonate semialdehyde. (S)-3-Hydroxyisobutyrate + NAD+ <=> (S)-Methylmalonate semialdehyde + NADH + H+ (R05066, EC 1.1.1.31). Catalysed by 3-hydroxyisobutyrate dehydrogenase: FOKN1_0095.
  (9Z,12Z,15Z)-Octadecatrienoic acid <=> Phosphatidylcholine. Phosphatidylcholine + H2O <=> 1-Acyl-sn-glycero-3-phosphocholine + (9Z,12Z,15Z)-Octadecatrienoic acid (R07859, EC 3.1.1.4). Catalysed by phospholipase A1/A2: FOKN1_0088.
  (9Z,12Z,15Z)-Octadecatrienoic acid <=> Phosphatidylcholine. Phosphatidylcholine + H2O <=> 2-Acyl-sn-glycero-3-phosphocholine + (9Z,12Z,15Z)-Octadecatrienoic acid (R07860, EC 3.1.1.32). Catalysed by phospholipase A1/A2: FOKN1_0088.
  D-Phenylalanine <=> Phenylpyruvate. D-Phenylalanine + 2-Oxoglutarate <=> Phenylpyruvate + D-Glutamate (R01582, EC 2.6.1.21). Catalysed by D-alanine transaminase: FOKN1_2857.
  L-Phenylalanine <=> 2-Phenylacetamide. L-Phenylalanine + Oxygen <=> 2-Phenylacetamide + CO2 (R00698, EC 1.11.1.21). Catalysed by catalase-peroxidase: FOKN1_1201, FOKN1_1633.
  4-Coumaryl alcohol <=> p-Hydroxyphenyl lignin (R04007, EC 1.11.1.21). Catalysed by catalase-peroxidase: FOKN1_1201, FOKN1_1633.
  Coniferyl alcohol <=> Guaiacyl lignin (R02596, EC 1.11.1.21). Catalysed by catalase-peroxidase: FOKN1_1201, FOKN1_1633.
  Sinapyl alcohol <=> Syringyl lignin (R03919, EC 1.11.1.21). Catalysed by catalase-peroxidase: FOKN1_1201, FOKN1_1633.
  Itaconate <=> Itaconyl-CoA. ATP + Itaconate + CoA <=> ADP + Orthophosphate + Itaconyl-CoA (R02404, EC 6.2.1.5). Catalysed by succinyl-CoA synthetase alpha subunit: FOKN1_2638; succinyl-CoA synthetase beta subunit: FOKN1_2639.
  D-Fructose 6-phosphate <=> D-Fructose 1,6-bisphosphate. Diphosphate + D-Fructose 6-phosphate <=> Orthophosphate + D-Fructose 1,6-bisphosphate (R00764, EC 2.7.1.90). Catalysed by ATP-dependent phosphofructokinase / diphosphate-dependent phosphofructokinase: FOKN1_0758.
  D-Ribulose 5-phosphate <=> D-Ribulose. ATP + D-Ribulose <=> ADP + D-Ribulose 5-phosphate (R01526, EC 2.7.1.47). Catalysed by D-ribulokinase: FOKN1_1765.
  GTP <=> Guanosine 3'-diphosphate 5'-triphosphate. ATP + GTP <=> AMP + Guanosine 3'-diphosphate 5'-triphosphate (R00429, EC 2.7.6.5). Catalysed by GTP pyrophosphokinase: FOKN1_1438; GTP diphosphokinase / guanosine-3',5'-bis(diphosphate) 3'-diphosphatase: FOKN1_0049; GTP pyrophosphokinase: FOKN1_0628.
  Guanosine 3'-diphosphate 5'-triphosphate <=> Guanosine 3',5'-bis(diphosphate). Guanosine 3'-diphosphate 5'-triphosphate + H2O <=> Guanosine 3',5'-bis(diphosphate) + Orthophosphate (R03409, EC 3.6.1.11, 3.6.1.40). Catalysed by exopolyphosphatase / guanosine-5'-triphosphate,3'-diphosphate pyrophosphatase: FOKN1_0959.
  Guanosine 3',5'-bis(diphosphate) <=> GDP. Guanosine 3',5'-bis(diphosphate) + H2O <=> GDP + Diphosphate (R00336, EC 3.1.7.2). Catalysed by GTP diphosphokinase / guanosine-3',5'-bis(diphosphate) 3'-diphosphatase: FOKN1_0049.
  GDP <=> GTP. GTP + Pyruvate <=> GDP + Phosphoenolpyruvate (R00430, EC 2.7.1.40). Catalysed by pyruvate kinase: FOKN1_2980.
  GTP <=> 3',5'-Cyclic GMP. GTP <=> 3',5'-Cyclic GMP + Diphosphate (R00434, EC 4.6.1.1). Catalysed by adenylate cyclase: FOKN1_1212, FOKN1_2135, FOKN1_2477; adenylate cyclase, class 1: FOKN1_0316.
  Guanine <=> GMP. GMP + Diphosphate <=> Guanine + 5-Phospho-alpha-D-ribose 1-diphosphate (R01229, EC 2.4.2.8). Catalysed by hypoxanthine phosphoribosyltransferase: FOKN1_2127.
  Xanthine <=> Xanthosine 5'-phosphate. Xanthosine 5'-phosphate + Diphosphate <=> Xanthine + 5-Phospho-alpha-D-ribose 1-diphosphate (R02142, EC 2.4.2.8). Catalysed by hypoxanthine phosphoribosyltransferase: FOKN1_2127.
  Xanthosine 5'-phosphate <=> Xanthosine. Xanthosine 5'-phosphate + H2O <=> Xanthosine + Orthophosphate (R02719, EC 3.1.3.5). Catalysed by 5'-nucleotidase: FOKN1_1351; 5'/3'-nucleotidase: FOKN1_2041.
  dGTP <=> dGMP. dGTP + H2O <=> dGMP + Diphosphate (R01855, EC 3.6.1.-). Catalysed by XTP/dITP diphosphohydrolase: FOKN1_0056.
  dGTP <=> Deoxyguanosine. dGTP + H2O <=> Deoxyguanosine + Triphosphate (R01856, EC 3.1.5.1). Catalysed by dGTPase: FOKN1_0075.
  Deoxyguanosine <=> dGMP. dGMP + H2O <=> Deoxyguanosine + Orthophosphate (R01968, EC 3.1.3.5). Catalysed by 5'-nucleotidase: FOKN1_1351; 5'/3'-nucleotidase: FOKN1_2041.
  Dihydrofolate <=> Folate. Dihydrofolate + NAD+ <=> Folate + NADH + H+ (R02235, EC 1.5.1.3). Catalysed by dihydrofolate reductase: FOKN1_2887.
  Folate <=> Tetrahydrofolate. Tetrahydrofolate + 2 NAD+ <=> Folate + 2 NADH + 2 H+ (R00937, EC 1.5.1.3). Catalysed by dihydrofolate reductase: FOKN1_2887.
  Folinic acid <=> 5,10-Methenyltetrahydrofolate. ATP + Folinic acid + H+ <=> ADP + Orthophosphate + 5,10-Methenyltetrahydrofolate (R02301, EC 6.3.3.2). Catalysed by 5-formyltetrahydrofolate cyclo-ligase: FOKN1_2916.
  Tetrahydrofolate <=> 10-Formyltetrahydrofolate. L-Methionyl-tRNA + 10-Formyltetrahydrofolate <=> Tetrahydrofolate + N-Formylmethionyl-tRNA (R03940, EC 2.1.2.9). Catalysed by methionyl-tRNA formyltransferase: FOKN1_0354.
  Tetrahydrofolate <=> 5,10-Methenyltetrahydrofolate. 5'-Phosphoribosylglycinamide + 5,10-Methenyltetrahydrofolate + H2O <=> 5'-Phosphoribosyl-N-formylglycinamide + Tetrahydrofolate (R04326, EC 2.1.2.2). Catalysed by phosphoribosylglycinamide formyltransferase 1: FOKN1_1042.
  Folate <=> Tetrahydrofolate. Tetrahydrofolate + 2 NADP+ <=> Folate + 2 NADPH + 2 H+ (R00940, EC 1.5.1.3). Catalysed by dihydrofolate reductase: FOKN1_2887.
  Dihydrofolate <=> Folate. Dihydrofolate + NADP+ <=> Folate + NADPH + H+ (R02236, EC 1.5.1.3). Catalysed by dihydrofolate reductase: FOKN1_2887.
  Thiosulfate <=> Sulfite. Thiosulfate + Cyanide ion <=> Sulfite + Thiocyanate (R01931, EC 2.8.1.1). Catalysed by thiosulfate/3-mercaptopyruvate sulfurtransferase: FOKN1_0892, FOKN1_2266.
  Sulfate <=> Adenylyl sulfate. ADP + Sulfate <=> Orthophosphate + Adenylyl sulfate (R00530, EC 2.7.7.5). Catalysed by sulfate adenylyltransferase (ADP) / ATP adenylyltransferase: FOKN1_2515.
  Adenylyl sulfate <=> P1,P4-Bis(5'-adenosyl)tetraphosphate. Adenylyl sulfate + ATP <=> Sulfate + P1,P4-Bis(5'-adenosyl)tetraphosphate (R01618, EC 2.7.7.53). Catalysed by sulfate adenylyltransferase (ADP) / ATP adenylyltransferase: FOKN1_2515.
  P1,P4-Bis(5'-adenosyl)tetraphosphate <=> ADP. P1,P4-Bis(5'-adenosyl)tetraphosphate + H2O <=> 2 ADP (R00125, EC 3.6.1.41). Catalysed by bis(5'-nucleosyl)-tetraphosphatase (symmetrical): FOKN1_2885.
  AMP <=> Adenosine. ATP + Adenosine <=> ADP + AMP (R00185, EC 2.7.1.20). Catalysed by adenosine kinase: FOKN1_2901.
  Adenosine <=> Adenine. Adenosine + Orthophosphate <=> Adenine + alpha-D-Ribose 1-phosphate (R01561, EC 2.4.2.1). Catalysed by purine-nucleoside/S-methyl-5'-thioadenosine phosphorylase / adenosine deaminase: FOKN1_2633.
  P1,P4-Bis(5'-adenosyl)tetraphosphate <=> ADP. ADP + ATP <=> Orthophosphate + P1,P4-Bis(5'-adenosyl)tetraphosphate (R00126, EC 2.7.7.53). Catalysed by sulfate adenylyltransferase (ADP) / ATP adenylyltransferase: FOKN1_2515.
  ATP <=> 3',5'-Cyclic AMP. ATP <=> 3',5'-Cyclic AMP + Diphosphate (R00089, EC 4.6.1.1). Catalysed by adenylate cyclase: FOKN1_1212, FOKN1_2135, FOKN1_2477; adenylate cyclase, class 1: FOKN1_0316.
  3',5'-Cyclic AMP <=> AMP. 3',5'-Cyclic AMP + H2O <=> AMP (R00191, EC 3.1.4.53). Catalysed by 3',5'-cyclic-AMP phosphodiesterase: FOKN1_0818, FOKN1_2158.
  dATP <=> dADP. dATP + Pyruvate <=> dADP + Phosphoenolpyruvate (R01138, EC 2.7.1.40). Catalysed by pyruvate kinase: FOKN1_2980.
  dADP <=> dAMP. ATP + dAMP <=> ADP + dADP (R01547, EC 2.7.4.3). Catalysed by adenylate kinase: FOKN1_0759, FOKN1_1730.
  dAMP <=> Deoxyadenosine. dAMP + H2O <=> Deoxyadenosine + Orthophosphate (R02088, EC 3.1.3.5). Catalysed by 5'-nucleotidase: FOKN1_1351; 5'/3'-nucleotidase: FOKN1_2041.
  S-Sulfanylglutathione <=> Sulfite. S-Sulfanylglutathione + Oxygen + H2O <=> Glutathione + Sulfite (R08678, EC 1.13.11.18). Catalysed by sulfur dioxygenase: FOKN1_1013, FOKN1_1105.
  Sulfite <=> Sulfate. Sulfite + Quinone + H2O <=> Sulfate + Hydroquinone (R11487, EC 1.8.5.6). Catalysed by sulfite dehydrogenase (quinone) subunit SoeA: FOKN1_0492; sulfite dehydrogenase (quinone) subunit SoeB: FOKN1_0491; sulfite dehydrogenase (quinone) subunit SoeC: FOKN1_0490.
  Methanethiol <=> Dimethyl sulfide. S-Adenosyl-L-methionine + Methanethiol <=> S-Adenosyl-L-homocysteine + Dimethyl sulfide (R11546, EC 2.1.1.334). Catalysed by methanethiol S-methyltransferase: FOKN1_0851, FOKN1_1887.
  Cob(I)yrinate a,c diamide <=> Adenosyl cobyrinate a,c diamide. Cob(I)yrinate a,c diamide + ATP <=> Adenosyl cobyrinate a,c diamide + Triphosphate (R05220, EC 2.5.1.17). Catalysed by cob(I)alamin adenosyltransferase: FOKN1_2777.
  IMP <=> Hypoxanthine. IMP + Diphosphate <=> Hypoxanthine + 5-Phospho-alpha-D-ribose 1-diphosphate (R01132, EC 2.4.2.8). Catalysed by hypoxanthine phosphoribosyltransferase: FOKN1_2127.
  Dimethylallyl diphosphate <=> tRNA containing 6-isopentenyladenosine. Dimethylallyl diphosphate + tRNA adenine <=> Diphosphate + tRNA containing 6-isopentenyladenosine (R01122, EC 2.5.1.75). Catalysed by tRNA dimethylallyltransferase: FOKN1_2499.
  D-Fructose <=> D-Fructose 6-phosphate. ATP + D-Fructose <=> ADP + D-Fructose 6-phosphate (R00760, EC 2.7.1.4). Catalysed by fructokinase: FOKN1_0256.
  D-Fructose <=> D-Fructose 1-phosphate. ATP + D-Fructose <=> ADP + D-Fructose 1-phosphate (R00866, EC 2.7.1.3). Catalysed by ketohexokinase: FOKN1_2948.
  D-Fructose 1-phosphate <=> Glycerone phosphate. D-Fructose 1-phosphate <=> Glycerone phosphate + D-Glyceraldehyde (R02568, EC 4.1.2.13). Catalysed by fructose-bisphosphate aldolase, class I: FOKN1_1891; fructose-bisphosphate aldolase, class II: FOKN1_2254, FOKN1_2979; fructose-bisphosphate aldolase, class I: FOKN1_1543.
  D-Mannose <=> D-Mannose 6-phosphate. Protein N(pi)-phospho-L-histidine + D-Mannose <=> Protein histidine + D-Mannose 6-phosphate (R02630, EC 2.7.1.191). Catalysed by mannose PTS system EIIA component: FOKN1_1018.
  beta-D-Glucose <=> beta-D-Glucose 6-phosphate. ATP + beta-D-Glucose <=> ADP + beta-D-Glucose 6-phosphate (R01600, EC 2.7.1.2). Catalysed by glucokinase: FOKN1_2883.
  CTP <=> CMP. CTP + H2O <=> CMP + Diphosphate (R00515, EC 3.6.1.-). Catalysed by nucleoside triphosphate pyrophosphatase: FOKN1_0996.
  CMP <=> Cytidine. CMP + H2O <=> Cytidine + Orthophosphate (R00511, EC 3.1.3.5). Catalysed by 5'-nucleotidase: FOKN1_1351; 5'/3'-nucleotidase: FOKN1_2041.
  CDP <=> CMP. ATP + CMP <=> ADP + CDP (R00512, EC 2.7.4.25). Catalysed by CMP/dCMP kinase: FOKN1_2180.
  dCTP <=> dUTP. dCTP + H2O <=> dUTP + Ammonia (R02325, EC 3.5.4.13). Catalysed by dCTP deaminase: FOKN1_0974.
  dUDP <=> dUMP. ATP + dUMP <=> ADP + dUDP (R02098, EC 2.7.4.9). Catalysed by dTMP kinase: FOKN1_1847.
  D-Lysine <=> 6-Amino-2-oxohexanoate. D-Lysine + 2-Oxo acid <=> 6-Amino-2-oxohexanoate + D-Amino acid (R02851, EC 2.6.1.21). Catalysed by D-alanine transaminase: FOKN1_2857.
  L-Serine <=> 5,10-Methylenetetrahydromethanopterin. L-Serine + 5,6,7,8-Tetrahydromethanopterin <=> 5,10-Methylenetetrahydromethanopterin + Glycine + H2O (R09099, EC 2.1.2.1). Catalysed by glycine hydroxymethyltransferase: FOKN1_1181.
  N-Acetyl-D-glucosamine <=> N-Acetyl-alpha-D-glucosamine 1-phosphate. N-Acetyl-D-glucosamine + ATP <=> N-Acetyl-alpha-D-glucosamine 1-phosphate + ADP (R08968, EC 2.7.1.162, 2.7.1.-). Catalysed by N-acetylmuramate 1-kinase: FOKN1_2871.
  Chitobiose <=> N-Acetyl-D-glucosamine. Chitobiose + H2O <=> 2 N-Acetyl-D-glucosamine (R00022, EC 3.2.1.52). Catalysed by beta-N-acetylhexosaminidase: FOKN1_2130.
  Uroporphyrinogen I <=> Coproporphyrinogen I. Uroporphyrinogen I <=> Coproporphyrinogen I + 4 CO2 (R04972, EC 4.1.1.37). Catalysed by uroporphyrinogen decarboxylase: FOKN1_0080.
  Heme <=> Heme O. Heme + H2O + trans,trans-Farnesyl diphosphate <=> Heme O + Diphosphate (R07411, EC 2.5.1.141). Catalysed by heme o synthase: FOKN1_0026.
  Heme O <=> Heme A. Heme O + H2O + 2 Acceptor <=> Heme A + 2 Reduced acceptor (R07412, EC 1.17.99.9). Catalysed by heme a synthase: FOKN1_0546.
  Hydroxyproline <=> L-1-Pyrroline-3-hydroxy-5-carboxylate. Hydroxyproline + NAD+ <=> L-1-Pyrroline-3-hydroxy-5-carboxylate + NADH + H+ (R03291, EC 1.5.1.2). Catalysed by pyrroline-5-carboxylate reductase: FOKN1_3021.
  Hydroxyproline <=> L-1-Pyrroline-3-hydroxy-5-carboxylate. Hydroxyproline + NADP+ <=> L-1-Pyrroline-3-hydroxy-5-carboxylate + NADPH + H+ (R03293, EC 1.5.1.2). Catalysed by pyrroline-5-carboxylate reductase: FOKN1_3021.
  alpha-D-Ribose 1-phosphate <=> D-Ribose 5-phosphate (R01057, EC 5.4.2.2). Catalysed by phosphoglucomutase: FOKN1_2379; phosphomannomutase / phosphoglucomutase: FOKN1_3032.
  UMP <=> UTP. UTP + H2O <=> UMP + Diphosphate (R00662, EC 3.6.1.-). Catalysed by nucleoside triphosphate pyrophosphatase: FOKN1_0996.
  UMP <=> Uridine. UMP + H2O <=> Uridine + Orthophosphate (R00963, EC 3.1.3.5). Catalysed by 5'-nucleotidase: FOKN1_1351; 5'/3'-nucleotidase: FOKN1_2041.
  UMP <=> Uracil. UMP + Diphosphate <=> Uracil + 5-Phospho-alpha-D-ribose 1-diphosphate (R00966, EC 2.4.2.9). Catalysed by pyrimidine operon attenuation protein / uracil phosphoribosyltransferase: FOKN1_3013.
  Thiamin diphosphate <=> Thiamin monophosphate. Thiamin diphosphate + H2O <=> Thiamin monophosphate + Orthophosphate (R00615, EC 3.6.1.-). Catalysed by ribosome biogenesis GTPase / thiamine phosphate phosphatase: FOKN1_2387.
  Thiamin diphosphate <=> Thiamin triphosphate. Thiamin diphosphate + ADP <=> Thiamin triphosphate + AMP (R11319, EC 2.7.4.3). Catalysed by adenylate kinase: FOKN1_0759, FOKN1_1730.
  Inositol 1-phosphate <=> myo-Inositol. Inositol 1-phosphate + H2O <=> myo-Inositol + Orthophosphate (R01185, EC 3.1.3.25). Catalysed by myo-inositol-1(or 4)-monophosphatase: FOKN1_0861, FOKN1_1533.
  Triacylated phosphatidyl-myo-inositol monomannoside <=> Triacylated phosphatidyl-myo-inositol dimannoside. GDP-D-mannose + Triacylated phosphatidyl-myo-inositol monomannoside <=> GDP + Triacylated phosphatidyl-myo-inositol dimannoside (R12041, EC 2.4.1.346). Catalysed by phosphatidyl-myo-inositol dimannoside synthase: FOKN1_2313.
  Phosphatidyl-myo-inositol monomannoside <=> Phosphatidyl-myo-inositol dimannoside. GDP-D-mannose + Phosphatidyl-myo-inositol monomannoside <=> GDP + Phosphatidyl-myo-inositol dimannoside (R12040, EC 2.4.1.346). Catalysed by phosphatidyl-myo-inositol dimannoside synthase: FOKN1_2313.
  Menaquinone <=> Menaquinol. Menaquinone + H+ + NADH <=> Menaquinol + NAD+ (R02964, EC 1.6.5.2). Catalysed by NAD(P)H dehydrogenase (quinone): FOKN1_1049.
  2-Polyprenyl-6-methoxyphenol <=> 2-Polyprenyl-6-methoxy-1,4-benzoquinone. 2-Polyprenyl-6-methoxyphenol + Oxygen <=> 2-Polyprenyl-6-methoxy-1,4-benzoquinone + H2O (R08773, EC 1.14.13.-). Catalysed by 2-octaprenyl-6-methoxyphenol hydroxylase: FOKN1_2910.
  2-Polyprenyl-6-methoxy-1,4-benzoquinone <=> 2-Polyprenyl-3-methyl-6-methoxy-1,4-benzoquinone. 2-Polyprenyl-6-methoxy-1,4-benzoquinone + S-Adenosyl-L-methionine <=> 2-Polyprenyl-3-methyl-6-methoxy-1,4-benzoquinone + S-Adenosyl-L-homocysteine (R08774). Catalysed by demethylmenaquinone methyltransferase / 2-methoxy-6-polyprenyl-1,4-benzoquinol methylase: FOKN1_0297.
  2-Polyprenyl-3-methyl-6-methoxy-1,4-benzoquinone <=> 2-Polyprenyl-3-methyl-5-hydroxy-6-methoxy-1,4-benzoquinone. 2-Polyprenyl-3-methyl-6-methoxy-1,4-benzoquinone + Reduced acceptor + Oxygen <=> 2-Polyprenyl-3-methyl-5-hydroxy-6-methoxy-1,4-benzoquinone + Acceptor + H2O (R08775, EC 1.14.13.-). Catalysed by 3-demethoxyubiquinol 3-hydroxylase: FOKN1_2929.
  Links Ubiquinol and Ubiquinone. 2 Ubiquinol + Oxygen + 4 H+ <=> 2 Ubiquinone + 2 H2O + 4 H+ (R11325, EC 7.1.1.7). Catalysed by cytochrome bd ubiquinol oxidase subunit I: FOKN1_1109; cytochrome bd ubiquinol oxidase subunit II: FOKN1_1110.
  meso-2,6-Diaminoheptanedioate <=> UDP-N-acetylmuramoyl-L-alanyl-gamma-D-glutamyl-meso-2,6-diaminopimelate. ATP + UDP-N-acetylmuramoyl-L-alanyl-D-glutamate + meso-2,6-Diaminoheptanedioate <=> ADP + Orthophosphate + UDP-N-acetylmuramoyl-L-alanyl-gamma-D-glutamyl-meso-2,6-diaminopimelate (R02788, EC 6.3.2.13). Catalysed by UDP-N-acetylmuramoyl-L-alanyl-D-glutamate--2,6-diaminopimelate ligase: FOKN1_2673.
